iANig1029 (ZenglerLab/AspergillusGEM): Transport Golgi Apparatus
Organism: an organism or community that the file does not name
6 reactions and 1 gene.

- CO2 [_c] <=> CO2 [_g]. CO2 Golgi transport, no gene assigned.
- GDP-D-mannose [_c] + GMP [_g] => GMP [_c] + GDP-D-mannose [_g]. GDP mannose antiport, encoded by ANiger1015_6961 or ANiger1015_6961.
- H+ [_c] + GDP [_g] <=> GDP [_c] + H+ [_g]. GDP Golgi transport via proton anitport, no gene assigned.
- Phosphatidylethanolamine yeast specific [_c] <=> Phosphatidylethanolamine yeast specific [_g]. Phosphatidylethanolamine Golgi transport  yeast specific, no gene assigned.
- Phosphatidylserine yeast specific [_c] <=> Phosphatidylserine yeast specific [_g]. Phosphatidylserine Golgi transport  yeast specific, no gene assigned.
- UDPgalactose [_c] => UDPgalactose [_g]. UDPgalactose transport  Golgi apparatus, no gene assigned.